46506.0 (lanl/friendlyNets): Citrate cycle (TCA cycle)
Organism: Bacteroides stercoris
9 reactions and 13 genes.
The model file names no subsystems; reactions are grouped by the subsystem or pathway that their identifiers have in BiGG, VMH, KEGG or MetaCyc, so a group may be only a fragment of its pathway.

reaction | equation | compartment | EC | gene rule | PMID
rxn00250_c0: Pyruvate:carbon-dioxide ligase (ADP-forming) | H2CO3 + ATP + Pyruvate -> ADP + Phosphate + Oxaloacetate + H+ | cytosol | 6.4.1.1 | UBE41575.1 | -
rxn00248_c0: (S)-malate:NAD+ oxidoreductase | L-Malate + NAD <-> NADH + Oxaloacetate + H+ | cytosol | 1.1.1.299, 1.1.1.37 | UBE40923.1 or UBE40607.1 | -
rxn00256_c0: acetyl-CoA:oxaloacetate C-acetyltransferase (thioester-hydrolysing) | H2O + Acetyl-CoA + Oxaloacetate -> CoA + H+ + Citrate | cytosol | 2.3.3.1, 2.3.3.16, 2.3.3.3 | UBE42642.1 | -
rxn00974_c0: citrate hydro-lyase (cis-aconitate-forming) | Citrate <-> H2O + cis-Aconitate | cytosol | 4.2.1.3, 4.2.1.4 | UBE42644.1 | -
rxn01388_c0: isocitrate hydro-lyase (cis-aconitate-forming) | Isocitrate <-> cis-Aconitate + H2O | cytosol | 4.2.1.3 | UBE42644.1 | -
rxn00799_c0: (S)-malate hydro-lyase (fumarate-forming) | L-Malate <-> H2O + Fumarate | cytosol | 4.2.1.2 | UBE39932.1 | -
rxn01387_c0: Isocitrate:NADP+ oxidoreductase (decarboxylating) | Isocitrate + NADP <-> NADPH + H+ + Oxalosuccinate | cytosol | 1.1.1.42 | UBE42643.1 | -
rxn00199_c0: oxalosuccinate carboxy-lyase (2-oxoglutarate-forming) | Oxalosuccinate + H+ -> 2-Oxoglutarate + CO2 | cytosol | 1.1.1.42, 4.1.1.- | UBE42643.1 | -
rxn14048_c0: 2-oxoglutarate:ferredoxin oxidoreductase (decarboxylating) | CoA + 2-Oxoglutarate + 2 Oxidizedferredoxin -> CO2 + H+ + Succinyl-CoA + 2 Reducedferredoxin | cytosol | 1.2.7.3 | UBE41362.1 or UBE40168.1 or UBE41360.1 or UBE41361.1 or UBE40167.1 or UBE41359.1 or UBE40167.1 | -

Genes: UBE42643.1, UBE41575.1, UBE40923.1, UBE40607.1, UBE39932.1, UBE42644.1, UBE42642.1, UBE41362.1, UBE40168.1, UBE41360.1, UBE41361.1, UBE40167.1, UBE41359.1